# Cardiolipin Biosynthesis CL(8:0/i-13:0/i-17:0/i-22:0) (SMP0433120)

Organism: Mus musculus
Category: Metabolite Pathway / Metabolic

## Summary
Cardiolipin (CL) is an important component of the inner mitochondrial membrane where it constitutes about 20% of the total lipid composition. It is essential for the optimal function of numerous enzymes that are involved in mitochondrial energy metabolism (Wikipedia). Cardiolipin biosynthesis occurs mainly in the mitochondria, but there also exists an alternative synthesis route for CDP-diacylglycerol that takes place in the endoplasmic reticulum. This second route may supplement this pathway. All membrane-localized enzymes are coloured dark green in the image. First, dihydroxyacetone phosphate (or glycerone phosphate) from glycolysis is used by the cytosolic enzyme glycerol-3-phosphate dehydrogenase [NAD(+)] to synthesize sn-glycerol 3-phosphate. Second, the mitochondrial outer membrane enzyme glycerol-3-phosphate acyltransferase esterifies an acyl-group to the sn-1 position of sn-glycerol 3-phosphate to form 1-acyl-sn-glycerol 3-phosphate (lysophosphatidic acid or LPA). Third, the enzyme 1-acyl-sn-glycerol-3-phosphate acyltransferase converts LPA into phosphatidic acid (PA or 1,2-diacyl-sn-glycerol 3-phosphate) by esterifying an acyl-group to the sn-2 position of the glycerol backbone. PA is then transferred to the inner mitochondrial membrane to continue cardiolipin synthesis. Fourth, magnesium-dependent phosphatidate cytidylyltransferase catalyzes the conversion of PA into CDP-diacylglycerol. Fifth, CDP-diacylglycerol--glycerol-3-phosphate 3-phosphatidyltransferase synthesizes phosphatidylglycerophosphate (PGP). Sixth, phosphatidylglycerophosphatase and protein-tyrosine phosphatase dephosphorylates PGP to form phosphatidylglycerol (PG). Last, cardiolipin synthase catalyzes the synthesis of cardiolipin by transferring a phosphatidyl group from a second CDP-diacylglycerol to PG. It requires a divalent metal cation cofactor.

## Proteins
Glycerol-3-phosphate dehydrogenase [NAD(+)], cytoplasmic (Gpd1, P13707); 1-Acyl-sn-glycerol-3-phosphate acyltransferase epsilon (Agpat5, Q9D1E8); Phosphatidate cytidylyltransferase 2 (Cds2, Q99L43); CDP-diacylglycerol--glycerol-3-phosphate 3-phosphatidyltransferase, mitochondrial (Pgs1, Q8BHF7); Phosphatidylglycerophosphatase and protein-tyrosine phosphatase 1 (Ptpmt1, Q66GT5)

## Metabolites
CDP-DG(i-17:0/i-22:0); Cytidine monophosphate; Cytidine triphosphate; Dihydroxyacetone phosphate; Glycerol 3-phosphate; Isotridecanoyl-CoA; LysoPA(8:0/0:0); NAD; NADH; Octanoyl-CoA; PA(8:0/i-13:0); PG(16:0/16:0)

## Reactions among these elements
1. Dihydroxyacetone phosphate + NADH => Glycerol 3-phosphate + NAD; catalysed by Glycerol-3-phosphate dehydrogenase [NAD(+)], cytoplasmic (Gpd1)
2. Octanoyl-CoA + Glycerol 3-phosphate => Coenzyme A + LysoPA(8:0/0:0); catalysed by Glycerol-3-phosphate acyltransferase (Gpam)
3. LysoPA(8:0/0:0) + Isotridecanoyl-CoA => Coenzyme A + PA(8:0/i-13:0); catalysed by 1-Acyl-sn-glycerol-3-phosphate acyltransferase epsilon

## References
PMID 3027100, PMID 3755721, PMID 3015943, PMID 1721057, PMID 16682971, PMID 16141072